Amino sugar and nucleotide sugar metabolism in Lactobacillus jensenii
Subsystem of KBase model GCF_001936235.1, a genome-scale metabolic model of Lactobacillus jensenii. It holds 10 reactions and 8 genes.
The model file names no subsystems; reactions are grouped by the subsystem or pathway that their identifiers have in BiGG, VMH, KEGG or MetaCyc, so a group may be only a fragment of its pathway.

1. N-Acetyl-D-glucosamine-6-phosphate amidohydrolase (rxn01484_c0), EC 3.5.1.25
   H2O + N-Acetyl-D-glucosamine 6-phosphate <-> Acetate + D-Glucosamine phosphate  (cytosol)
   Genes: nagA
   KEGG R02059

2. D-glucosamine-6-phosphate aminohydrolase (ketol isomerizing) (rxn00552_c0), EC 3.5.99.6
   H2O + D-Glucosamine phosphate -> NH3 + D-fructose-6-phosphate  (cytosol)
   Genes: nagB
   KEGG R00765

3. D-Glucosamine 1-phosphate 1,6-phosphomutase (rxn01485_c0), EC 5.4.2.10
   D-Glucosamine1-phosphate <-> D-Glucosamine phosphate  (cytosol)
   Genes: glmM
   KEGG R02060

4. UDP-N-acetylmuramate:NADP+ oxidoreductase (rxn02285_c0), EC 1.1.1.158, 1.3.1.98
   NADP + UDP-MurNAc <-> NADPH + H+ + UDP-N-acetylglucosamine enolpyruvate  (cytosol)
   Genes: murB
   KEGG R03192

5. Phosphoenolpyruvate:UDP-N-acetyl-D-glucosamine 1-carboxyvinyl-transferase (rxn00461_c0), EC 2.5.1.7
   UDP-N-acetylglucosamine + Phosphoenolpyruvate <-> Phosphate + UDP-N-acetylglucosamine enolpyruvate  (cytosol)
   Genes: BUE77_RS01545
   KEGG R00660

6. Acetyl-CoA:D-glucosamine-1-phosphate N-acetyltransferase (rxn03638_c0), EC 2.3.1.157
   Acetyl-CoA + D-Glucosamine1-phosphate -> CoA + H+ + N-Acetyl-D-glucosamine1-phosphate  (cytosol)
   Genes: glmU
   KEGG R05332

7. UTP:N-acetyl-alpha-D-glucosamine-1-phosphate uridylyltransferase (rxn00293_c0), EC 2.7.7.23
   UTP + N-Acetyl-D-glucosamine1-phosphate <-> PPi + UDP-N-acetylglucosamine  (cytosol)
   Genes: glmU
   KEGG R00416

8. UDP-N-acetyl-D-glucosamine 2-epimerase (rxn00292_c0), EC 3.2.1.183, 5.1.3.14
   H2O + UDP-N-acetylglucosamine -> UDP + N-Acetyl-D-mannosamine  (cytosol)
   Genes: wecB
   KEGG R00414

9. UDP-N-acetyl-D-glucosamine 4-epimerase (rxn00295_c0), EC 5.1.3.2, 5.1.3.7
   UDP-N-acetylglucosamine <-> UDP-N-acetyl-D-galactosamine  (cytosol)
   Genes: galE and galE
   KEGG R00418

10. UDP-N-acetyl-D-glucosamine 2-epimerase (rxn00297_c0), EC 5.1.3.14
   UDP-N-acetylglucosamine <-> UDP-N-acetyl-D-mannosamine  (cytosol)
   Genes: wecB
   KEGG R00420